# Biosynthesis of secondary metabolites - Mesorhizobium amorphae (part 1 of 3)
KEGG pathway mamo01110
Organism: Mesorhizobium amorphae (Prokaryotes > Bacteria > Alphaproteobacteria > Mesorhizobium)
The steps and any description are KEGG's general ones. This genome's genes are matched to them by orthology.
Class: Pathway map

Valine/isoleucine biosynthesis, pyruvate => valine / 2-oxobutanoate => isoleucine (module M00019, complete in this genome)
1) Pyruvate <=> (S)-2-Acetolactate. (S)-2-Acetolactate + CO2 <=> 2 Pyruvate (R00226, EC 2.2.1.6). Catalysed by acetolactate synthase I/II/III large subunit: A6B35_00780, A6B35_06275, A6B35_22535, A6B35_23190, A6B35_24170; acetolactate synthase I/III small subunit: A6B35_22530.
2) (S)-2-Acetolactate <=> 3-Hydroxy-3-methyl-2-oxobutanoic acid (R05071, EC 1.1.1.86). Catalysed by ketol-acid reductoisomerase: A6B35_22400.
3) 3-Hydroxy-3-methyl-2-oxobutanoic acid <=> (R)-2,3-Dihydroxy-3-methylbutanoate. (R)-2,3-Dihydroxy-3-methylbutanoate + NADP+ <=> 3-Hydroxy-3-methyl-2-oxobutanoic acid + NADPH + H+ (R04440, EC 1.1.1.86). Catalysed by ketol-acid reductoisomerase: A6B35_22400.
- Alternative to steps 2-3: (S)-2-Acetolactate => (R)-2,3-Dihydroxy-3-methylbutanoate. (R)-2,3-Dihydroxy-3-methylbutanoate + NADP+ <=> (S)-2-Acetolactate + NADPH + H+ (R04439, EC 1.1.1.86). Catalysed by ketol-acid reductoisomerase: A6B35_22400.
4) (R)-2,3-Dihydroxy-3-methylbutanoate <=> 3-Methyl-2-oxobutanoic acid. (R)-2,3-Dihydroxy-3-methylbutanoate <=> 3-Methyl-2-oxobutanoic acid + H2O (R04441, EC 4.2.1.9). Catalysed by dihydroxy-acid dehydratase: A6B35_06985, A6B35_21235.
5) 3-Methyl-2-oxobutanoic acid <=> L-Valine. L-Valine + 2-Oxoglutarate <=> 3-Methyl-2-oxobutanoic acid + L-Glutamate (R01214, EC 2.6.1.42). Catalysed by branched-chain amino acid aminotransferase: A6B35_12470, A6B35_26300.
6) New starting compound: 2-Oxobutanoate <=> (S)-2-Aceto-2-hydroxybutanoate. Pyruvate + 2-Oxobutanoate <=> (S)-2-Aceto-2-hydroxybutanoate + CO2 (R08648, EC 2.2.1.6). Catalysed by acetolactate synthase I/II/III large subunit: A6B35_00780, A6B35_06275, A6B35_22535, A6B35_23190, A6B35_24170; acetolactate synthase I/III small subunit: A6B35_22530.
7) (S)-2-Aceto-2-hydroxybutanoate <=> (R)-3-Hydroxy-3-methyl-2-oxopentanoate (R05069, EC 1.1.1.86). Catalysed by ketol-acid reductoisomerase: A6B35_22400.
8) (R)-3-Hydroxy-3-methyl-2-oxopentanoate <=> (R)-2,3-Dihydroxy-3-methylpentanoate. (R)-2,3-Dihydroxy-3-methylpentanoate + NADP+ <=> (R)-3-Hydroxy-3-methyl-2-oxopentanoate + NADPH + H+ (R05068, EC 1.1.1.86). Catalysed by ketol-acid reductoisomerase: A6B35_22400.
9) (R)-2,3-Dihydroxy-3-methylpentanoate <=> (S)-3-Methyl-2-oxopentanoic acid. (R)-2,3-Dihydroxy-3-methylpentanoate <=> (S)-3-Methyl-2-oxopentanoic acid + H2O (R05070, EC 4.2.1.9). Catalysed by dihydroxy-acid dehydratase: A6B35_06985, A6B35_21235.
10) (S)-3-Methyl-2-oxopentanoic acid <=> L-Isoleucine. L-Isoleucine + 2-Oxoglutarate <=> (S)-3-Methyl-2-oxopentanoic acid + L-Glutamate (R02199, EC 2.6.1.42). Catalysed by branched-chain amino acid aminotransferase: A6B35_12470, A6B35_26300.

Histidine biosynthesis, PRPP => histidine (module M00026, complete in this genome)
1) 5-Phospho-alpha-D-ribose 1-diphosphate <=> 1-(5-Phospho-D-ribosyl)-ATP. 1-(5-Phospho-D-ribosyl)-ATP + Diphosphate <=> ATP + 5-Phospho-alpha-D-ribose 1-diphosphate (R01071, EC 2.4.2.17). Catalysed by ATP phosphoribosyltransferase: hisG (A6B35_09415); ATP phosphoribosyltransferase regulatory subunit: hisZ (A6B35_09410).
2) 1-(5-Phospho-D-ribosyl)-ATP <=> Phosphoribosyl-AMP. 1-(5-Phospho-D-ribosyl)-ATP + H2O <=> Phosphoribosyl-AMP + Diphosphate (R04035, EC 3.6.1.31). Catalysed by phosphoribosyl-ATP pyrophosphohydrolase: A6B35_05030.
3) Phosphoribosyl-AMP <=> 5-(5-Phospho-D-ribosylaminoformimino)-1-(5-phosphoribosyl)-imidazole-4-carboxamide. Phosphoribosyl-AMP + H2O <=> 5-(5-Phospho-D-ribosylaminoformimino)-1-(5-phosphoribosyl)-imidazole-4-carboxamide (R04037, EC 3.5.4.19). Catalysed by phosphoribosyl-AMP cyclohydrolase: A6B35_20885.
4) 5-(5-Phospho-D-ribosylaminoformimino)-1-(5-phosphoribosyl)-imidazole-4-carboxamide <=> N-(5'-Phospho-D-1'-ribulosylformimino)-5-amino-1-(5''-phospho-D-ribosyl)-4-imidazolecarboxamide (R04640, EC 5.3.1.16). Catalysed by phosphoribosylformimino-5-aminoimidazole carboxamide ribotide isomerase: A6B35_05045.
5) N-(5'-Phospho-D-1'-ribulosylformimino)-5-amino-1-(5''-phospho-D-ribosyl)-4-imidazolecarboxamide <=> D-erythro-1-(Imidazol-4-yl)glycerol 3-phosphate. N-(5'-Phospho-D-1'-ribulosylformimino)-5-amino-1-(5''-phospho-D-ribosyl)-4-imidazolecarboxamide + L-Glutamine <=> D-erythro-1-(Imidazol-4-yl)glycerol 3-phosphate + 1-(5'-Phosphoribosyl)-5-amino-4-imidazolecarboxamide + L-Glutamate (R04558, EC 4.3.2.10). Catalysed by imidazole glycerol-phosphate synthase subunit HisF: A6B35_05035; imidazole glycerol-phosphate synthase subunit HisH: A6B35_05055.
6) D-erythro-1-(Imidazol-4-yl)glycerol 3-phosphate <=> 3-(Imidazol-4-yl)-2-oxopropyl phosphate. D-erythro-1-(Imidazol-4-yl)glycerol 3-phosphate <=> 3-(Imidazol-4-yl)-2-oxopropyl phosphate + H2O (R03457, EC 4.2.1.19). Catalysed by imidazoleglycerol-phosphate dehydratase: A6B35_05065.
7) 3-(Imidazol-4-yl)-2-oxopropyl phosphate <=> L-Histidinol phosphate. L-Histidinol phosphate + 2-Oxoglutarate <=> 3-(Imidazol-4-yl)-2-oxopropyl phosphate + L-Glutamate (R03243, EC 2.6.1.9). Catalysed by histidinol-phosphate aminotransferase: A6B35_00665, A6B35_10515, A6B35_12815.
8) L-Histidinol phosphate <=> L-Histidinol. L-Histidinol phosphate + H2O <=> L-Histidinol + Orthophosphate (R03013, EC 3.1.3.15). Catalysed by histidinol-phosphatase: A6B35_27970.
9) L-Histidinol <=> L-Histidinal. L-Histidinol + NAD+ <=> L-Histidinal + NADH + H+ (R03012, EC 1.1.1.23). Catalysed by histidinol dehydrogenase: A6B35_08860.
10) L-Histidinal <=> L-Histidine. L-Histidinal + H2O + NAD+ <=> L-Histidine + NADH + H+ (R01163, EC 1.1.1.23). Catalysed by histidinol dehydrogenase: A6B35_08860.

Shikimate pathway, phosphoenolpyruvate + erythrose-4P => chorismate (module M00022, complete in this genome)
1) Phosphoenolpyruvate + D-Erythrose 4-phosphate <=> 2-Dehydro-3-deoxy-D-arabino-heptonate 7-phosphate. Phosphoenolpyruvate + D-Erythrose 4-phosphate + H2O <=> 2-Dehydro-3-deoxy-D-arabino-heptonate 7-phosphate + Orthophosphate (R01826, EC 2.5.1.54). Catalysed by 3-deoxy-7-phosphoheptulonate synthase: A6B35_05145, A6B35_20560.
2) 2-Dehydro-3-deoxy-D-arabino-heptonate 7-phosphate <=> 3-Dehydroquinate. 2-Dehydro-3-deoxy-D-arabino-heptonate 7-phosphate <=> 3-Dehydroquinate + Orthophosphate (R03083, EC 4.2.3.4). Catalysed by 3-dehydroquinate synthase: A6B35_00805.
3) 3-Dehydroquinate <=> 3-Dehydroshikimate. 3-Dehydroquinate <=> 3-Dehydroshikimate + H2O (R03084, EC 4.2.1.10). Catalysed by 3-dehydroquinate dehydratase II: A6B35_20195.
4) 3-Dehydroshikimate <=> Shikimate. Shikimate + NADP+ <=> 3-Dehydroshikimate + NADPH + H+ (R02413, EC 1.1.1.25). Catalysed by shikimate dehydrogenase: A6B35_03860.
5) Shikimate <=> Shikimate 3-phosphate. ATP + Shikimate <=> ADP + Shikimate 3-phosphate (R02412, EC 2.7.1.71). Catalysed by shikimate kinase: A6B35_00810.
6) Shikimate 3-phosphate <=> 5-O-(1-Carboxyvinyl)-3-phosphoshikimate. Phosphoenolpyruvate + Shikimate 3-phosphate <=> Orthophosphate + 5-O-(1-Carboxyvinyl)-3-phosphoshikimate (R03460, EC 2.5.1.19). Catalysed by 3-phosphoshikimate 1-carboxyvinyltransferase: A6B35_06295.
7) 5-O-(1-Carboxyvinyl)-3-phosphoshikimate <=> Chorismate. 5-O-(1-Carboxyvinyl)-3-phosphoshikimate <=> Chorismate + Orthophosphate (R01714, EC 4.2.3.5). Catalysed by chorismate synthase: A6B35_11745.

Tryptophan biosynthesis, chorismate => tryptophan (module M00023, complete in this genome)
1) Chorismate <=> Anthranilate. Chorismate + Ammonia <=> Anthranilate + Pyruvate + H2O (R00985, EC 4.1.3.27). Catalysed by anthranilate synthase: A6B35_26765. Alternatively: Chorismate + L-Glutamine <=> Anthranilate + Pyruvate + L-Glutamate (R00986, EC 4.1.3.27). Catalysed by anthranilate synthase: A6B35_26765.
2) Anthranilate <=> N-(5-Phospho-D-ribosyl)anthranilate. N-(5-Phospho-D-ribosyl)anthranilate + Diphosphate <=> Anthranilate + 5-Phospho-alpha-D-ribose 1-diphosphate (R01073, EC 2.4.2.18). Catalysed by anthranilate phosphoribosyltransferase: A6B35_18880.
3) N-(5-Phospho-D-ribosyl)anthranilate <=> 1-(2-Carboxyphenylamino)-1-deoxy-D-ribulose 5-phosphate (R03509, EC 5.3.1.24). Catalysed by phosphoribosylanthranilate isomerase: A6B35_04885.
4) 1-(2-Carboxyphenylamino)-1-deoxy-D-ribulose 5-phosphate <=> Indoleglycerol phosphate. 1-(2-Carboxyphenylamino)-1-deoxy-D-ribulose 5-phosphate <=> Indoleglycerol phosphate + CO2 + H2O (R03508, EC 4.1.1.48). Catalysed by indole-3-glycerol phosphate synthase: A6B35_18875.
5) Indoleglycerol phosphate <=> L-Tryptophan. L-Serine + Indoleglycerol phosphate <=> L-Tryptophan + D-Glyceraldehyde 3-phosphate + H2O (R02722, EC 4.2.1.20). Catalysed by tryptophan synthase alpha chain: trpA (A6B35_04895); tryptophan synthase beta chain: A6B35_04890.

Glyoxylate cycle (module M00012, complete in this genome)
1) Acetyl-CoA + Oxaloacetate <=> Citrate. Citrate + CoA <=> Acetyl-CoA + H2O + Oxaloacetate (R00351, EC 2.3.3.1). Catalysed by citrate synthase: A6B35_01710, A6B35_01715, gltA (A6B35_18835).
2) Citrate <=> cis-Aconitate. Citrate <=> cis-Aconitate + H2O (R01325, EC 4.2.1.3). Catalysed by aconitate hydratase: A6B35_03390.
3) cis-Aconitate <=> Isocitrate. Isocitrate <=> cis-Aconitate + H2O (R01900, EC 4.2.1.3). Catalysed by aconitate hydratase: A6B35_03390.
4) Isocitrate <=> Glyoxylate. Isocitrate <=> Succinate + Glyoxylate (R00479, EC 4.1.3.1). Catalysed by isocitrate/methylisocitrate lyase: A6B35_09135.
5) Acetyl-CoA + Glyoxylate <=> (S)-Malate. (S)-Malate + CoA <=> Acetyl-CoA + H2O + Glyoxylate (R00472, EC 2.3.3.9). Catalysed by malate synthase: A6B35_04215.
6) (S)-Malate <=> Oxaloacetate. (S)-Malate + NAD+ <=> Oxaloacetate + NADH + H+ (R00342, EC 1.1.1.37). Catalysed by malate dehydrogenase: A6B35_03305.

Threonine biosynthesis, aspartate => homoserine => threonine (module M00018, complete in this genome)
1) L-Aspartate <=> 4-Phospho-L-aspartate. ATP + L-Aspartate <=> ADP + 4-Phospho-L-aspartate (R00480, EC 2.7.2.4). Catalysed by aspartate kinase: A6B35_00290, A6B35_31345.
2) 4-Phospho-L-aspartate <=> L-Aspartate 4-semialdehyde. L-Aspartate 4-semialdehyde + Orthophosphate + NADP+ <=> 4-Phospho-L-aspartate + NADPH + H+ (R02291, EC 1.2.1.11). Catalysed by aspartate-semialdehyde dehydrogenase: A6B35_03555.
3) L-Aspartate 4-semialdehyde <=> L-Homoserine. L-Homoserine + NAD+ <=> L-Aspartate 4-semialdehyde + NADH + H+ (R01773, EC 1.1.1.3). Catalysed by homoserine dehydrogenase: A6B35_20905, A6B35_32580. Alternatively: L-Homoserine + NADP+ <=> L-Aspartate 4-semialdehyde + NADPH + H+ (R01775, EC 1.1.1.3). Catalysed by homoserine dehydrogenase: A6B35_20905, A6B35_32580.
4) L-Homoserine <=> O-Phospho-L-homoserine. ATP + L-Homoserine <=> ADP + O-Phospho-L-homoserine (R01771, EC 2.7.1.39). Catalysed by homoserine kinase type II: A6B35_11865.
5) O-Phospho-L-homoserine <=> L-Threonine. O-Phospho-L-homoserine + H2O <=> L-Threonine + Orthophosphate (R01466, EC 4.2.3.1). Catalysed by threonine synthase: A6B35_11915.

Pantothenate biosynthesis, valine/L-aspartate => pantothenate (module M00119, complete in this genome)
1) L-Valine <=> 3-Methyl-2-oxobutanoic acid. Reaction R01214 (A6B35_12470, A6B35_26300), as in step 5 of module M00019.
2) 3-Methyl-2-oxobutanoic acid <=> 2-Dehydropantoate. 5,10-Methylenetetrahydrofolate + 3-Methyl-2-oxobutanoic acid + H2O <=> Tetrahydrofolate + 2-Dehydropantoate (R01226, EC 2.1.2.11). Catalysed by 3-methyl-2-oxobutanoate hydroxymethyltransferase: A6B35_05095, A6B35_14780, A6B35_20230, A6B35_26415, A6B35_30420, A6B35_31405.
3) 2-Dehydropantoate <=> (R)-Pantoate. (R)-Pantoate + NADP+ <=> 2-Dehydropantoate + NADPH + H+ (R02472, EC 1.1.1.169). Catalysed by 2-dehydropantoate 2-reductase: A6B35_04585, A6B35_11425.
4) New starting compound: L-Aspartate <=> beta-Alanine. L-Aspartate <=> beta-Alanine + CO2 (R00489, EC 4.1.1.11). Catalysed by aspartate 1-decarboxylase: A6B35_30470.
5) (R)-Pantoate + beta-Alanine <=> Pantothenate. ATP + (R)-Pantoate + beta-Alanine <=> AMP + Diphosphate + Pantothenate (R02473, EC 6.3.2.1). Catalysed by pantoate--beta-alanine ligase: A6B35_20235, A6B35_31385.

Leucine biosynthesis, 2-oxoisovalerate => 2-oxoisocaproate (module M00432, complete in this genome)
1) 3-Methyl-2-oxobutanoic acid + Acetyl-CoA <=> alpha-Isopropylmalate. alpha-Isopropylmalate + CoA <=> Acetyl-CoA + 3-Methyl-2-oxobutanoic acid + H2O (R01213, EC 2.3.3.13). Catalysed by 2-isopropylmalate synthase: A6B35_13090, A6B35_26820.
2) alpha-Isopropylmalate <=> (2R,3S)-3-Isopropylmalate. alpha-Isopropylmalate <=> 2-Isopropylmaleate + H2O (R03968, EC 4.2.1.33). Catalysed by 3-isopropylmalate/(R)-2-methylmalate dehydratase large subunit: A6B35_03185; 3-isopropylmalate/(R)-2-methylmalate dehydratase small subunit: A6B35_03600. Then: (2R,3S)-3-Isopropylmalate <=> 2-Isopropylmaleate + H2O (R04001, EC 4.2.1.33). Catalysed by 3-isopropylmalate/(R)-2-methylmalate dehydratase large subunit: A6B35_03185; 3-isopropylmalate/(R)-2-methylmalate dehydratase small subunit: A6B35_03600.
3) (2R,3S)-3-Isopropylmalate => 4-Methyl-2-oxopentanoate. (2R,3S)-3-Isopropylmalate + NAD+ <=> (2S)-2-Isopropyl-3-oxosuccinate + NADH + H+ (R04426, EC 1.1.1.85). Catalysed by 3-isopropylmalate dehydrogenase: A6B35_03580. Then: 4-Methyl-2-oxopentanoate + CO2 <=> (2S)-2-Isopropyl-3-oxosuccinate (R01652). Non-enzymatic.

dTDP-L-Rha biosynthesis, Glc-1P => dTDP-L-Rha (module M00793, complete in this genome)
1) D-Glucose 1-phosphate <=> dTDP-glucose. dTTP + D-Glucose 1-phosphate <=> Diphosphate + dTDP-glucose (R02328, EC 2.7.7.24). Catalysed by glucose-1-phosphate thymidylyltransferase: A6B35_12050.
2) dTDP-glucose <=> dTDP-4-oxo-6-deoxy-D-glucose. dTDP-glucose <=> dTDP-4-oxo-6-deoxy-D-glucose + H2O (R06513, EC 4.2.1.46). Catalysed by dTDP-glucose 4,6-dehydratase: A6B35_12060, A6B35_21890.
3) dTDP-4-oxo-6-deoxy-D-glucose <=> dTDP-4-dehydro-beta-L-rhamnose (R06514, EC 5.1.3.13). Catalysed by dTDP-4-dehydrorhamnose 3,5-epimerase: A6B35_06785, A6B35_12055, A6B35_12115, A6B35_17525.
4) dTDP-4-dehydro-beta-L-rhamnose <=> dTDP-L-rhamnose. dTDP-L-rhamnose + NADP+ <=> dTDP-4-dehydro-beta-L-rhamnose + NADPH + H+ (R02777, EC 1.1.1.133). Catalysed by dTDP-4-dehydrorhamnose reductase: A6B35_12065.

Cysteine biosynthesis, serine => cysteine (module M00021, complete in this genome)
1) L-Serine <=> O-Acetyl-L-serine. L-Serine + Acetyl-CoA <=> O-Acetyl-L-serine + CoA (R00586, EC 2.3.1.30). Catalysed by serine O-acetyltransferase: A6B35_20345.
2) O-Acetyl-L-serine + Hydrogen sulfide <=> L-Cysteine. O-Acetyl-L-serine + Hydrogen sulfide <=> L-Cysteine + Acetate (R00897, EC 2.5.1.47). Catalysed by cysteine synthase: A6B35_04125, A6B35_19610, A6B35_26660.

C10-C20 isoprenoid biosynthesis, bacteria (module M00364, complete in this genome)
1) Dimethylallyl diphosphate + Isopentenyl diphosphate <=> Geranyl diphosphate. Dimethylallyl diphosphate + Isopentenyl diphosphate <=> Diphosphate + Geranyl diphosphate (R01658, EC 2.5.1.1). Catalysed by farnesyl diphosphate synthase: A6B35_01550, A6B35_33035.
2) Geranyl diphosphate + Isopentenyl diphosphate <=> trans,trans-Farnesyl diphosphate. Geranyl diphosphate + Isopentenyl diphosphate <=> Diphosphate + trans,trans-Farnesyl diphosphate (R02003, EC 2.5.1.10). Catalysed by farnesyl diphosphate synthase: A6B35_01550, A6B35_33035.
3) trans,trans-Farnesyl diphosphate + Isopentenyl diphosphate <=> Geranylgeranyl diphosphate. Reaction R02061. No gene is listed for this step.

Heme biosynthesis, plants and bacteria, glutamate => heme (module M00121, partly present)
1) L-Glutamate <=> L-Glutamyl-tRNA(Glu). tRNA(Glu) + L-Glutamate + ATP <=> L-Glutamyl-tRNA(Glu) + Diphosphate + AMP (R05578, EC 6.1.1.17). Catalysed by glutamyl-tRNA synthetase: A6B35_18085, A6B35_18840.
2) L-Glutamyl-tRNA(Glu) <=> (S)-4-Amino-5-oxopentanoate. Reaction R04109. No gene is listed for this step.
3) (S)-4-Amino-5-oxopentanoate <=> 5-Aminolevulinate. 5-Aminolevulinate <=> (S)-4-Amino-5-oxopentanoate (R02272, EC 5.4.3.8). Catalysed by glutamate-1-semialdehyde 2,1-aminomutase: A6B35_05775, A6B35_09805, A6B35_32450.
4) 5-Aminolevulinate <=> Porphobilinogen. 2 5-Aminolevulinate <=> Porphobilinogen + 2 H2O (R00036, EC 4.2.1.24). Catalysed by porphobilinogen synthase: A6B35_17105.
5) Porphobilinogen <=> Hydroxymethylbilane. 4 Porphobilinogen + H2O <=> Hydroxymethylbilane + 4 Ammonia (R00084, EC 2.5.1.61). Catalysed by hydroxymethylbilane synthase: A6B35_03015, A6B35_32890.
6) Hydroxymethylbilane <=> Uroporphyrinogen III. Hydroxymethylbilane <=> Uroporphyrinogen III + H2O (R03165, EC 4.2.1.75). Catalysed by uroporphyrinogen-III synthase: A6B35_03010.
7) Uroporphyrinogen III <=> Coproporphyrinogen III. Uroporphyrinogen III <=> Coproporphyrinogen III + 4 CO2 (R03197, EC 4.1.1.37). Catalysed by uroporphyrinogen decarboxylase: A6B35_03845.
8) Coproporphyrinogen III <=> Protoporphyrinogen IX. Coproporphyrinogen III + Oxygen <=> Protoporphyrinogen IX + 2 CO2 + 2 H2O (R03220, EC 1.3.3.3). Catalysed by coproporphyrinogen III oxidase: A6B35_26555. Alternatively: Coproporphyrinogen III + 2 S-Adenosyl-L-methionine <=> Protoporphyrinogen IX + 2 CO2 + 2 L-Methionine + 2 5'-Deoxyadenosine (R06895, EC 1.3.98.3). Catalysed by oxygen-independent coproporphyrinogen III oxidase: A6B35_24655, A6B35_30345, A6B35_30675.
9) Protoporphyrinogen IX => Protoporphyrin. Protoporphyrinogen IX + 3 Acceptor <=> Protoporphyrin + 3 Reduced acceptor (R12605, EC 1.3.99.-). Catalysed by protoporphyrinogen IX oxidase: A6B35_03840.
10) Protoporphyrin <=> Heme. Protoporphyrin + Fe2+ <=> Heme + 2 H+ (R00310, EC 4.98.1.1). Catalysed by protoporphyrin/coproporphyrin ferrochelatase: hemH (A6B35_27895).

Photorespiration (module M00532, partly present)
1) D-Ribulose 1,5-bisphosphate <=> 2-Phosphoglycolate + 3-Phospho-D-glycerate. Reaction R03140. No gene is listed for this step.
2) 2-Phosphoglycolate <=> Glycolate. 2-Phosphoglycolate + H2O <=> Glycolate + Orthophosphate (R01334, EC 3.1.3.18). Catalysed by phosphoglycolate phosphatase: A6B35_07070, A6B35_19135.
3) Glycolate + Oxygen <=> Glyoxylate + Hydrogen peroxide (R00475, EC 1.1.3.15). Catalysed by glycolate dehydrogenase FAD-linked subunit: A6B35_09365; glycolate dehydrogenase FAD-binding subunit: A6B35_09370; glycolate dehydrogenase iron-sulfur subunit: A6B35_09380.
4) Hydrogen peroxide <=> Oxygen. 2 Hydrogen peroxide <=> Oxygen + 2 H2O (R00009, EC 1.11.1.6). Catalysed by catalase: A6B35_27120.
5) From the product of step 3: Glyoxylate + L-Glutamate <=> 2-Oxoglutarate + Glycine. Glycine + 2-Oxoglutarate <=> Glyoxylate + L-Glutamate (R00372, EC 2.6.1.44, 2.6.1.-). Catalysed by alanine-glyoxylate transaminase / serine-glyoxylate transaminase / serine-pyruvate transaminase: A6B35_22105; 2-aminoadipate transaminase: A6B35_30650.
- Alternative to step 5: Glyoxylate => Glycine. L-Alanine + Glyoxylate <=> Pyruvate + Glycine (R00369, EC 2.6.1.44, 2.6.1.-). Catalysed by alanine-glyoxylate transaminase / serine-glyoxylate transaminase / serine-pyruvate transaminase: A6B35_22105; 2-aminoadipate transaminase: A6B35_30650.
6) Glycine <=> L-Serine. 5,10-Methylenetetrahydrofolate + Glycine + H2O <=> Tetrahydrofolate + L-Serine (R00945, EC 2.1.2.1). Catalysed by glycine hydroxymethyltransferase: A6B35_15655, glyA (A6B35_17145), glyA (A6B35_30985).
7) L-Serine + Glyoxylate <=> Hydroxypyruvate + Glycine (R00588, EC 2.6.1.45). Catalysed by alanine-glyoxylate transaminase / serine-glyoxylate transaminase / serine-pyruvate transaminase: A6B35_22105.
8) Hydroxypyruvate <=> D-Glycerate. D-Glycerate + NAD+ <=> Hydroxypyruvate + NADH + H+ (R01388, EC 1.1.1.26, 1.1.1.81). Catalysed by glyoxylate reductase: A6B35_07660; glyoxylate/hydroxypyruvate reductase: A6B35_07335, A6B35_24895, A6B35_29520, A6B35_30545. Alternatively: D-Glycerate + NADP+ <=> Hydroxypyruvate + NADPH + H+ (R01392, EC 1.1.1.79, 1.1.1.81). Catalysed by glyoxylate/hydroxypyruvate reductase: A6B35_07335, A6B35_24895, A6B35_29520, A6B35_30545.
9) D-Glycerate <=> 3-Phospho-D-glycerate. Reaction R01514. No gene is listed for this step.
10) From the product of step 7: Glycine <=> Ammonia. Glycine + Tetrahydrofolate + NAD+ <=> 5,10-Methylenetetrahydrofolate + Ammonia + CO2 + NADH + H+ (R01221, EC 1.4.1.27). Catalysed by glycine cleavage system P protein (glycine dehydrogenase): A6B35_20750; dihydrolipoyl dehydrogenase: A6B35_03260, A6B35_03780, A6B35_19480; glycine cleavage system T protein (aminomethyltransferase): A6B35_01185, A6B35_10850, A6B35_11050, A6B35_11120, A6B35_20740; glycine cleavage system H protein: A6B35_20745.

Riboflavin biosynthesis, plants and bacteria, GTP => riboflavin/FMN/FAD (module M00125, partly present)
1) GTP <=> 2,5-Diamino-6-(5-phospho-D-ribosylamino)pyrimidin-4(3H)-one. GTP + 4 H2O <=> Formate + 2,5-Diamino-6-(5-phospho-D-ribosylamino)pyrimidin-4(3H)-one + 2 Orthophosphate (R00425, EC 3.5.4.25). Catalysed by 3,4-dihydroxy 2-butanone 4-phosphate synthase / GTP cyclohydrolase II: A6B35_11750.
2) 2,5-Diamino-6-(5-phospho-D-ribosylamino)pyrimidin-4(3H)-one <=> 5-Amino-6-(5'-phosphoribosylamino)uracil. 2,5-Diamino-6-(5-phospho-D-ribosylamino)pyrimidin-4(3H)-one + H2O <=> 5-Amino-6-(5'-phosphoribosylamino)uracil + Ammonia (R03459, EC 3.5.4.26). Catalysed by diaminohydroxyphosphoribosylaminopyrimidine deaminase / 5-amino-6-(5-phosphoribosylamino)uracil reductase: A6B35_17165.
3) 5-Amino-6-(5'-phosphoribosylamino)uracil <=> 5-Amino-6-(5'-phospho-D-ribitylamino)uracil. 5-Amino-6-(5'-phospho-D-ribitylamino)uracil + NADP+ <=> 5-Amino-6-(5'-phosphoribosylamino)uracil + NADPH + H+ (R03458, EC 1.1.1.193). Catalysed by diaminohydroxyphosphoribosylaminopyrimidine deaminase / 5-amino-6-(5-phosphoribosylamino)uracil reductase: A6B35_17165.
4) 5-Amino-6-(5'-phospho-D-ribitylamino)uracil <=> 5-Amino-6-(1-D-ribitylamino)uracil. Reaction R07280. No gene is listed for this step.
5) New starting compound: D-Ribulose 5-phosphate <=> L-3,4-Dihydroxybutan-2-one 4-phosphate. D-Ribulose 5-phosphate <=> L-3,4-Dihydroxybutan-2-one 4-phosphate + Formate (R07281, EC 4.1.99.12). Catalysed by 3,4-dihydroxy 2-butanone 4-phosphate synthase / GTP cyclohydrolase II: A6B35_11750.
6) 5-Amino-6-(1-D-ribitylamino)uracil + L-3,4-Dihydroxybutan-2-one 4-phosphate <=> 6,7-Dimethyl-8-(D-ribityl)lumazine. 5-Amino-6-(1-D-ribitylamino)uracil + L-3,4-Dihydroxybutan-2-one 4-phosphate <=> 6,7-Dimethyl-8-(D-ribityl)lumazine + 2 H2O + Orthophosphate (R04457, EC 2.5.1.78). Catalysed by 6,7-dimethyl-8-ribityllumazine synthase: A6B35_10975, A6B35_17175.
7) 6,7-Dimethyl-8-(D-ribityl)lumazine <=> Riboflavin. 2 6,7-Dimethyl-8-(D-ribityl)lumazine <=> Riboflavin + 5-Amino-6-(1-D-ribitylamino)uracil (R00066, EC 2.5.1.9). Catalysed by riboflavin synthase: A6B35_17170.
8) Riboflavin <=> FMN. ATP + Riboflavin <=> ADP + FMN (R00549, EC 2.7.1.26). Catalysed by riboflavin kinase / FMN adenylyltransferase: A6B35_16160.
9) FMN <=> FAD. ATP + FMN <=> Diphosphate + FAD (R00161, EC 2.7.7.2). Catalysed by riboflavin kinase / FMN adenylyltransferase: A6B35_16160.

C5 isoprenoid biosynthesis, non-mevalonate pathway (module M00096, partly present)
1) D-Glyceraldehyde 3-phosphate + Pyruvate <=> 1-Deoxy-D-xylulose 5-phosphate. Pyruvate + D-Glyceraldehyde 3-phosphate <=> 1-Deoxy-D-xylulose 5-phosphate + CO2 (R05636, EC 2.2.1.7). Catalysed by 1-deoxy-D-xylulose-5-phosphate synthase: A6B35_11790.
2) 1-Deoxy-D-xylulose 5-phosphate <=> 2-C-Methyl-D-erythritol 4-phosphate. Reaction R05688. No gene is listed for this step.
3) 2-C-Methyl-D-erythritol 4-phosphate <=> 4-(Cytidine 5'-diphospho)-2-C-methyl-D-erythritol. 2-C-Methyl-D-erythritol 4-phosphate + CTP <=> 4-(Cytidine 5'-diphospho)-2-C-methyl-D-erythritol + Diphosphate (R05633, EC 2.7.7.60). Catalysed by 2-C-methyl-D-erythritol 4-phosphate cytidylyltransferase / 2-C-methyl-D-erythritol 2,4-cyclodiphosphate synthase: ispDF (A6B35_19455).
4) 4-(Cytidine 5'-diphospho)-2-C-methyl-D-erythritol <=> 2-Phospho-4-(cytidine 5'-diphospho)-2-C-methyl-D-erythritol. 4-(Cytidine 5'-diphospho)-2-C-methyl-D-erythritol + ATP <=> 2-Phospho-4-(cytidine 5'-diphospho)-2-C-methyl-D-erythritol + ADP (R05634, EC 2.7.1.148). Catalysed by 4-diphosphocytidyl-2-C-methyl-D-erythritol kinase: A6B35_11560.
5) 2-Phospho-4-(cytidine 5'-diphospho)-2-C-methyl-D-erythritol <=> 2-C-Methyl-D-erythritol 2,4-cyclodiphosphate. 2-Phospho-4-(cytidine 5'-diphospho)-2-C-methyl-D-erythritol <=> 2-C-Methyl-D-erythritol 2,4-cyclodiphosphate + CMP (R05637, EC 4.6.1.12). Catalysed by 2-C-methyl-D-erythritol 4-phosphate cytidylyltransferase / 2-C-methyl-D-erythritol 2,4-cyclodiphosphate synthase: ispDF.
6) 2-C-Methyl-D-erythritol 2,4-cyclodiphosphate <=> 1-Hydroxy-2-methyl-2-butenyl 4-diphosphate. 2-C-Methyl-D-erythritol 2,4-cyclodiphosphate + 2 Reduced ferredoxin <=> 1-Hydroxy-2-methyl-2-butenyl 4-diphosphate + H2O + 2 Oxidized ferredoxin (R08689, EC 1.17.7.1). Catalysed by (E)-4-hydroxy-3-methylbut-2-enyl-diphosphate synthase: ispG (A6B35_01570). Alternatively: 1-Hydroxy-2-methyl-2-butenyl 4-diphosphate + H2O + Oxidized flavodoxin <=> 2-C-Methyl-D-erythritol 2,4-cyclodiphosphate + Reduced flavodoxin (R10859, EC 1.17.7.3). Catalysed by (E)-4-hydroxy-3-methylbut-2-enyl-diphosphate synthase: ispG.
7) 1-Hydroxy-2-methyl-2-butenyl 4-diphosphate <=> Isopentenyl diphosphate. 1-Hydroxy-2-methyl-2-butenyl 4-diphosphate + 2 Reduced ferredoxin + 2 H+ <=> Isopentenyl diphosphate + 2 Oxidized ferredoxin + H2O (R05884, EC 1.17.7.4). Catalysed by 4-hydroxy-3-methylbut-2-en-1-yl diphosphate reductase: A6B35_11860.
8) Isopentenyl diphosphate <=> Dimethylallyl diphosphate (R01123, EC 5.3.3.2). Catalysed by isopentenyl-diphosphate Delta-isomerase: A6B35_33050.

Lysine biosynthesis, DAP aminotransferase pathway, aspartate => lysine (module M00527, partly present)
1) L-Aspartate <=> 4-Phospho-L-aspartate. Reaction R00480 (A6B35_00290, A6B35_31345), as in step 1 of module M00018.
2) 4-Phospho-L-aspartate <=> L-Aspartate 4-semialdehyde. Reaction R02291 (A6B35_03555), as in step 2 of module M00018.
3) L-Aspartate 4-semialdehyde <=> (2S,4S)-4-Hydroxy-2,3,4,5-tetrahydrodipicolinate. L-Aspartate 4-semialdehyde + Pyruvate <=> (2S,4S)-4-Hydroxy-2,3,4,5-tetrahydrodipicolinate + H2O (R10147, EC 4.3.3.7). Catalysed by 4-hydroxy-tetrahydrodipicolinate synthase: A6B35_01050, A6B35_10485, A6B35_12860, A6B35_15245, A6B35_24385, A6B35_25555, A6B35_31450, A6B35_32505, A6B35_32570.
4) (2S,4S)-4-Hydroxy-2,3,4,5-tetrahydrodipicolinate <=> 2,3,4,5-Tetrahydrodipicolinate. 2,3,4,5-Tetrahydrodipicolinate + NAD+ + H2O <=> (2S,4S)-4-Hydroxy-2,3,4,5-tetrahydrodipicolinate + NADH + H+ (R04198, EC 1.17.1.8). Catalysed by 4-hydroxy-tetrahydrodipicolinate reductase: A6B35_04015, A6B35_13790, A6B35_19585. Alternatively: 2,3,4,5-Tetrahydrodipicolinate + NADP+ + H2O <=> (2S,4S)-4-Hydroxy-2,3,4,5-tetrahydrodipicolinate + NADPH + H+ (R04199, EC 1.17.1.8). Catalysed by 4-hydroxy-tetrahydrodipicolinate reductase: A6B35_04015, A6B35_13790, A6B35_19585.
5) 2,3,4,5-Tetrahydrodipicolinate <=> LL-2,6-Diaminoheptanedioate. Reaction R07613. No gene is listed for this step.
6) LL-2,6-Diaminoheptanedioate <=> meso-2,6-Diaminoheptanedioate (R02735, EC 5.1.1.7). Catalysed by diaminopimelate epimerase: A6B35_03335.
7) meso-2,6-Diaminoheptanedioate <=> L-Lysine. meso-2,6-Diaminoheptanedioate <=> L-Lysine + CO2 (R00451, EC 4.1.1.20). Catalysed by diaminopimelate decarboxylase: A6B35_00560.

Siroheme biosynthesis, glutamyl-tRNA => siroheme (module M00846, partly present)
1) L-Glutamyl-tRNA(Glu) <=> (S)-4-Amino-5-oxopentanoate. Reaction R04109. No gene is listed for this step.
2) (S)-4-Amino-5-oxopentanoate <=> 5-Aminolevulinate. Reaction R02272 (A6B35_05775, A6B35_09805, A6B35_32450), as in step 3 of module M00121.
3) 5-Aminolevulinate <=> Porphobilinogen. Reaction R00036 (A6B35_17105), as in step 4 of module M00121.
4) Porphobilinogen <=> Hydroxymethylbilane. Reaction R00084 (A6B35_03015, A6B35_32890), as in step 5 of module M00121.
